One subsystem of E_coli_iJO1366_cytosolic_SCC (ankueken/SCC), a genome-scale metabolic model of Escherichia coli str. K-12 substr. MG1655: 225 reactions and 169 genes.

1. 3-hydroxycinnamate hydroxylase, EC 1.14.13.127
   3-hydroxycinnamic acid + H+ + NADH + O2 => 2,3-dihydroxicinnamic acid + H2O + NAD+  (cytosol)
   Genes: mhpA [b0347]

2. 2,3-dihydroxycinnamate 1,2-dioxygenase, EC 1.13.11.16
   2,3-dihydroxicinnamic acid + O2 => H+ + 2-hydroxy-6-ketononatrienedioate  (cytosol)
   Genes: mhpB [b0348]

3. 2-hydroxy-6-ketononotrienedioate hydrolase, EC 3.7.1.14
   H2O + 2-hydroxy-6-ketononatrienedioate => Fumarate + H+ + 2-Oxopent-4-enoate  (cytosol)
   Genes: mhpC [b0349]

4. 2-oxopent-4-enoate hydratase, EC 4.2.1.80
   H2O + 2-Oxopent-4-enoate => 4-Hydroxy-2-oxopentanoate  (cytosol)
   Genes: mhpD [b0350]

5. 4-hydroxy-2-oxopentanoate aldolase, EC 4.1.2, 4.1.2.n4, 4.1.3.39
   4-Hydroxy-2-oxopentanoate => Acetaldehyde + Pyruvate  (cytosol)
   Genes: mhpE [b0352]

6. aldehyde dehydrogenase (acetaldehyde, NAD), EC 1.2.1.3
   Acetaldehyde + H2O + NAD+ => Acetate + 2 H+ + NADH  (cytosol)
   Genes: puuC [b1300]

7. aldehyde dehydrogenase (acetaldehyde, NADP), EC 1.2.1.4
   Acetaldehyde + H2O + NADP+ => Acetate + 2 H+ + NADPH  (cytosol)
   Genes: aldB [b3588]

8. 2-dehydro-3-deoxy-6-phosphogalactonate aldolase, EC 4.1.2.21
   Glyceraldehyde 3-phosphate + Pyruvate => 2-Dehydro-3-deoxy-D-galactonate 6-phosphate  (cytosol)
   Genes: dgoA [b4477]

9. 2-dehydro-3-deoxy-6-phosphogalactonate aldolase, EC 4.1.2.21
   2-Dehydro-3-deoxy-D-galactonate 6-phosphate => Glyceraldehyde 3-phosphate + Pyruvate  (cytosol)
   Genes: dgoA [b4477]

10. Tagatose-bisphosphate aldolase, EC 4.1.2.40
   Dihydroxyacetone phosphate + Glyceraldehyde 3-phosphate => D-Tagatose 1,6-biphosphate  (cytosol)
   Genes: (kbaZ [b3132] and kbaY [b3137]) or (gatZ [b2095] and gatY [b2096])

11. Tagatose-bisphosphate aldolase, EC 4.1.2.40
   D-Tagatose 1,6-biphosphate => Dihydroxyacetone phosphate + Glyceraldehyde 3-phosphate  (cytosol)
   Genes: (kbaZ [b3132] and kbaY [b3137]) or (gatZ [b2095] and gatY [b2096])

12. L-fuculose 1-phosphate aldolase, EC 4.1.2.17
   Dihydroxyacetone phosphate + L-Lactaldehyde => L-Fuculose 1-phosphate  (cytosol)
   Genes: ygbL [b2738] or fucA [b2800]

13. L-fuculose 1-phosphate aldolase, EC 4.1.2.17
   L-Fuculose 1-phosphate => Dihydroxyacetone phosphate + L-Lactaldehyde  (cytosol)
   Genes: ygbL [b2738] or fucA [b2800]

14. glycerol-3-phosphate dehydrogenase (NADP), EC 1.1.1.94
   Dihydroxyacetone phosphate + H+ + NADPH => Glycerol 3-phosphate + NADP+  (cytosol)
   Genes: gpsA [b3608]

15. glycerol-3-phosphate dehydrogenase (NADP), EC 1.1.1.94
   Glycerol 3-phosphate + NADP+ => Dihydroxyacetone phosphate + H+ + NADPH  (cytosol)
   Genes: gpsA [b3608]

16. Rhamnulose-1-phosphate aldolase, EC 4.1.2.19
   Dihydroxyacetone phosphate + L-Lactaldehyde => L-Rhamnulose 1-phosphate  (cytosol)
   Genes: rhaD [b3902]

17. Rhamnulose-1-phosphate aldolase, EC 4.1.2.19
   L-Rhamnulose 1-phosphate => Dihydroxyacetone phosphate + L-Lactaldehyde  (cytosol)
   Genes: rhaD [b3902]

18. lactaldehyde dehydrogenase, EC 1.2.1.21
   H2O + L-Lactaldehyde + NAD+ => 2 H+ + L-Lactate + NADH  (cytosol)
   Genes: aldA [b1415]

19. lacaldehyde reductase (S-propane-1,2-diol forming), EC 1.1.1.77
   H+ + L-Lactaldehyde + NADH => (S)-Propane-1,2-diol + NAD+  (cytosol)
   Genes: fucO [b2799]

20. lacaldehyde reductase (S-propane-1,2-diol forming), EC 1.1.1.77
   (S)-Propane-1,2-diol + NAD+ => H+ + L-Lactaldehyde + NADH  (cytosol)
   Genes: fucO [b2799]

21. glycerol-3-phosphatase, EC 3.1.3.2, 3.1.3.21
   Glycerol 3-phosphate + H2O => Glycerol + Phosphate  (cytosol)
   Genes: ybiV [b0822]

22. alcohol dehydrogenase (glycerol), EC 1.1.1.1
   Glycerol + NAD+ => D-Glyceraldehyde + H+ + NADH  (cytosol)
   Genes: frmA [b0356]

23. alcohol dehydrogenase (glycerol), EC 1.1.1.1
   D-Glyceraldehyde + H+ + NADH => Glycerol + NAD+  (cytosol)
   Genes: frmA [b0356]

24. Glycerol dehydrogenase, EC 1.1.1.6
   Glycerol + NAD+ => Dihydroxyacetone + H+ + NADH  (cytosol)
   Genes: gldA [b3945]

25. Dihydroxyacetone phosphotransferase, EC 2.7.1.121
   Dihydroxyacetone + Phosphoenolpyruvate => Dihydroxyacetone phosphate + Pyruvate  (cytosol)
   Genes: dhaK [b1200] and dhaL [b1199] and dhaM [b1198] and ptsH [b2415] and ptsI [b2416]

26. methylisocitrate lyase, EC 4.1.3.30
   Pyruvate + Succinate => methylisocitrate  (cytosol)
   Genes: prpB [b0331]

27. methylisocitrate lyase, EC 4.1.3.30
   methylisocitrate => Pyruvate + Succinate  (cytosol)
   Genes: prpB [b0331]

28. Propanoyl-CoA: succinate CoA-transferase, EC 2.8.3.1
   Propanoyl-CoA + Succinate => Propionate (n-C3:0) + Succinyl-CoA  (cytosol)
   Genes: scpC [b2920]

29. acetate-CoA ligase (ADP-forming), EC 6.2.1.13
   ATP + CoA + Propionate (n-C3:0) => ADP + Phosphate + Propanoyl-CoA  (cytosol)
   Genes: acs [b4069]

30. 2-methylcitrate synthase, EC 4.1.3.31
   H2O + Oxaloacetate + Propanoyl-CoA => 2-Methylcitrate + CoA + H+  (cytosol)
   Genes: prpC [b0333]

31. 2-methylcitrate dehydratase, EC 4.2.1.79
   2-Methylcitrate => cis-2-Methylaconitate + H2O  (cytosol)
   Genes: prpD [b0334]

32. 2-methylisocitrate dehydratase, EC 4.2.1.99
   cis-2-Methylaconitate + H2O => methylisocitrate  (cytosol)
   Genes: acnB [b0118]

33. 2-methylisocitrate dehydratase, EC 4.2.1.99
   methylisocitrate => cis-2-Methylaconitate + H2O  (cytosol)
   Genes: acnB [b0118]

34. Phosphate acetyltransferase, EC 2.3.1.222, 2.3.1.8
   Phosphate + Propanoyl-CoA => CoA + Propanoyl phosphate  (cytosol)
   Genes: pta [b2297]

35. Propionate kinase, EC 2.7.2.1
   ADP + Propanoyl phosphate => ATP + Propionate (n-C3:0)  (cytosol)
   Genes: tdcD [b3115]

36. Propionate kinase, EC 2.7.2.1
   ATP + Propionate (n-C3:0) => ADP + Propanoyl phosphate  (cytosol)
   Genes: tdcD [b3115]

37. Methylmalonyl-CoA mutase, EC 5.4.99.2
   Succinyl-CoA => (S)-Methylmalonyl-CoA  (cytosol)
   Genes: scpA [b2917]

38. Methylmalonyl-CoA decarboxylase, EC 4.1.1.41
   H+ + (S)-Methylmalonyl-CoA => CO2 + Propanoyl-CoA  (cytosol)
   Genes: scpB [b2919]

39. glycerol kinase, EC 2.7.1.30
   ATP + Glycerol => ADP + Glycerol 3-phosphate + H+  (cytosol)
   Genes: glpK [b3926]

40. 3-(3-hydroxy-phenyl)propionate hydroxylase, EC 1.14.13.127
   3-(3-hydroxy-phenyl)propionate + H+ + NADH + O2 => 3-(2,3-Dihydroxyphenyl)propanoate + H2O + NAD+  (cytosol)
   Genes: mhpA [b0347]

41. 2,3-dihydroxypheylpropionate 1,2-dioxygenase, EC 1.13.11.16
   3-(2,3-Dihydroxyphenyl)propanoate + O2 => H+ + 2-Hydroxy-6-oxonona-2,4-diene-1,9-dioate  (cytosol)
   Genes: mhpB [b0348]

42. 2-hydroxy-6-ketonona-2,4-dienedioic acid hydrolase, EC 3.7.1.14
   H2O + 2-Hydroxy-6-oxonona-2,4-diene-1,9-dioate => H+ + 2-Oxopent-4-enoate + Succinate  (cytosol)
   Genes: mhpC [b0349]

43. alpha-amylase
   1,4-alpha-D-glucan => Maltohexaose  (cytosol)
   Genes: amyA [b1927]

44. Amylomaltase (maltohexaose), EC 2.4.1.25
   Maltose + Maltohexaose => D-Glucose + Maltoheptaose  (cytosol)
   Genes: malQ [b3416]

45. xylose isomerase, EC 5.3.1.5
   D-Glucose => D-Fructose  (cytosol)
   Genes: xylA [b3565]

46. hexokinase (D-fructose:ATP), EC 2.7.1.1
   ATP + D-Fructose => ADP + D-Fructose 6-phosphate + H+  (cytosol)
   Genes: mak [b0394]

47. Allulose 6-phosphate epimerase, EC 5.1.3, 5.1.3.-
   D-Fructose 6-phosphate => Allulose 6-phosphate  (cytosol)
   Genes: alsE [b4085]

48. Allose 6-phosphate isomerase, EC 5.3.1.6
   Allulose 6-phosphate => D-Allose 6-phosphate  (cytosol)
   Genes: rpiB [b4090]

49. Allose 6-phosphate isomerase, EC 5.3.1.6
   D-Allose 6-phosphate => Allulose 6-phosphate  (cytosol)
   Genes: rpiB [b4090]

50. Allulose 6-phosphate epimerase, EC 5.1.3, 5.1.3.-
   Allulose 6-phosphate => D-Fructose 6-phosphate  (cytosol)
   Genes: alsE [b4085]

51. D-fructose 6-phosphate phosphatase
   D-Fructose 6-phosphate + H2O => D-Fructose + Phosphate  (cytosol)
   Genes: ybiV [b0822]

52. xylose isomerase, EC 5.3.1.5
   D-Fructose => D-Glucose  (cytosol)
   Genes: xylA [b3565]

53. mannitol-1-phosphate 5-dehydrogenase, EC 1.1.1.17
   D-Fructose 6-phosphate + H+ + NADH => D-Mannitol 1-phosphate + NAD+  (cytosol)
   Genes: mtlD [b3600]

54. mannitol-1-phosphate 5-dehydrogenase, EC 1.1.1.17
   D-Mannitol 1-phosphate + NAD+ => D-Fructose 6-phosphate + H+ + NADH  (cytosol)
   Genes: mtlD [b3600]

55. mannose-6-phosphate isomerase, EC 5.3.1.8
   D-Fructose 6-phosphate => D-Mannose 6-phosphate  (cytosol)
   Genes: manA [b1613]

56. mannose-6-phosphate isomerase, EC 5.3.1.8
   D-Mannose 6-phosphate => D-Fructose 6-phosphate  (cytosol)
   Genes: manA [b1613]

57. sorbitol-6-phosphate dehydrogenase, EC 1.1.1.140
   D-Fructose 6-phosphate + H+ + NADH => NAD+ + D-Sorbitol 6-phosphate  (cytosol)
   Genes: srlD [b2705]

58. sorbitol-6-phosphate dehydrogenase, EC 1.1.1.140
   NAD+ + D-Sorbitol 6-phosphate => D-Fructose 6-phosphate + H+ + NADH  (cytosol)
   Genes: srlD [b2705]

59. mannose 6-phosphate phosphatase
   H2O + D-Mannose 6-phosphate => D-Mannose + Phosphate  (cytosol)
   Genes: ybiV [b0822]

60. hexokinase (D-mannose:ATP), EC 2.7.1.7
   ATP + D-Mannose => ADP + H+ + D-Mannose 6-phosphate  (cytosol)

61. phosphomannomutase, EC 5.4.2.8
   D-Mannose 6-phosphate => D-Mannose 1-phosphate  (cytosol)
   Genes: cpsG [b2048]

62. phosphomannomutase, EC 5.4.2.8
   D-Mannose 1-phosphate => D-Mannose 6-phosphate  (cytosol)
   Genes: cpsG [b2048]

63. Maltodextrin glucosidase (maltoheptaose), EC 3.2.1.20
   H2O + Maltoheptaose => D-Glucose + Maltohexaose  (cytosol)
   Genes: malZ [b0403]

64. Maltodextrin glucosidase (maltohexaose), EC 3.2.1.20
   H2O + Maltohexaose => D-Glucose + Maltopentaose  (cytosol)
   Genes: malZ [b0403]

65. Amylomaltase (maltopentaose), EC 2.4.1.25
   Maltose + Maltopentaose => D-Glucose + Maltohexaose  (cytosol)
   Genes: malQ [b3416]

66. Maltodextrin phosphorylase (maltohexaose), EC 2.4.1.1
   Maltohexaose + Phosphate => D-Glucose 1-phosphate + Maltopentaose  (cytosol)
   Genes: malP [b3417]

67. Maltodextrin phosphorylase (maltopentaose), EC 2.4.1.1
   D-Glucose 1-phosphate + Maltotetraose => Maltopentaose + Phosphate  (cytosol)
   Genes: malP [b3417]

68. Maltodextrin glucosidase (maltopentaose), EC 3.2.1.20, 3.2.1.74
   H2O + Maltopentaose => D-Glucose + Maltotetraose  (cytosol)
   Genes: malZ [b0403]

69. Amylomaltase (maltotetraose), EC 2.4.1.25
   Maltose + Maltotetraose => D-Glucose + Maltopentaose  (cytosol)
   Genes: malQ [b3416]

70. Maltodextrin phosphorylase (maltopentaose), EC 2.4.1.1
   Maltopentaose + Phosphate => D-Glucose 1-phosphate + Maltotetraose  (cytosol)
   Genes: malP [b3417]

71. Maltodextrin phosphorylase (maltohexaose), EC 2.4.1.1
   D-Glucose 1-phosphate + Maltopentaose => Maltohexaose + Phosphate  (cytosol)
   Genes: malP [b3417]

72. Maltodextrin phosphorylase (maltoheptaose), EC 2.4.1.1
   D-Glucose 1-phosphate + Maltohexaose => Maltoheptaose + Phosphate  (cytosol)
   Genes: malP [b3417]

73. Maltodextrin phosphorylase (maltoheptaose), EC 2.4.1.1
   Maltoheptaose + Phosphate => D-Glucose 1-phosphate + Maltohexaose  (cytosol)
   Genes: malP [b3417]

74. phosphoglucomutase, EC 5.4.2.2
   D-Glucose 1-phosphate => D-Glucose 6-phosphate  (cytosol)
   Genes: yqaB [b2690] or pgm [b0688]

75. Fructoselysine phosphate deglycase
   D-Glucose 6-phosphate + L-Lysine => fructoselysine Phosphate + H2O  (cytosol)
   Genes: frlB [b3371]

76. Fructoselysine phosphate deglycase
   fructoselysine Phosphate + H2O => D-Glucose 6-phosphate + L-Lysine  (cytosol)
   Genes: frlB [b3371]

77. phosphoglucomutase, EC 5.4.2.2
   D-Glucose 6-phosphate => D-Glucose 1-phosphate  (cytosol)
   Genes: yqaB [b2690] or pgm [b0688]

78. UDPglucose--hexose-1-phosphate uridylyltransferase, EC 2.7.7.12
   D-Glucose 1-phosphate + UDPgalactose => alpha-D-Galactose 1-phosphate + UDPglucose  (cytosol)
   Genes: galT [b0758]

79. galactokinase, EC 2.7.1.6
   ADP + alpha-D-Galactose 1-phosphate + H+ => ATP + D-Galactose  (cytosol)
   Genes: wcaK [b2045] or galK [b0757]

80. galactokinase, EC 2.7.1.6
   ATP + D-Galactose => ADP + alpha-D-Galactose 1-phosphate + H+  (cytosol)
   Genes: wcaK [b2045] or galK [b0757]

81. UDPglucose--hexose-1-phosphate uridylyltransferase, EC 2.7.7.12
   alpha-D-Galactose 1-phosphate + UDPglucose => D-Glucose 1-phosphate + UDPgalactose  (cytosol)
   Genes: galT [b0758]

82. UDPglucose 4-epimerase, EC 5.1.3.2
   UDPgalactose => UDPglucose  (cytosol)
   Genes: galE [b0759]

83. alpha,alpha-trehalose-phosphate synthase (UDP-forming), EC 2.4.1.15
   D-Glucose 6-phosphate + UDPglucose => H+ + alpha,alpha'-Trehalose 6-phosphate + UDP  (cytosol)
   Genes: otsA [b1896]

84. trehalose-6-phosphate hydrolase, EC 3.2.1.93
   H2O + alpha,alpha'-Trehalose 6-phosphate => D-Glucose 6-phosphate + D-Glucose  (cytosol)
   Genes: treC [b4239]

85. trehalose-phosphatase, EC 3.1.3.12
   H2O + alpha,alpha'-Trehalose 6-phosphate => Phosphate + Trehalose  (cytosol)
   Genes: otsB [b1897]

86. alpha,alpha-trehalase, EC 3.2.1.28
   H2O + Trehalose => 2 D-Glucose  (cytosol)
   Genes: treF [b3519]

87. UDPglucose 4-epimerase, EC 5.1.3.2
   UDPglucose => UDPgalactose  (cytosol)
   Genes: galE [b0759]

88. Maltodextrin glucosidase (maltotetraose)
   H2O + Maltotetraose => D-Glucose + Maltotriose  (cytosol)
   Genes: malZ [b0403]

89. Amylomaltase (maltotriose), EC 2.4.1.25
   Maltose + Maltotriose => D-Glucose + Maltotetraose  (cytosol)
   Genes: malQ [b3416]

90. Maltodextrin glucosidase (maltotriose), EC 3.2.1.20
   H2O + Maltotriose => D-Glucose + Maltose  (cytosol)
   Genes: malZ [b0403]

91. alpha-amylase (periplasm)
   1,4-alpha-D-glucan => Maltohexaose  (periplasm)
   Genes: malS [b3571]

92. N-acetylmuramate 6-phosphate hydrolase, EC 4.2.1.126
   N-acetylmuramate 6-phosphate + H2O => N-Acetyl-D-glucosamine 6-phosphate + D-Lactate  (cytosol)
   Genes: murQ [b2428]

93. N-acetylglucosamine-6-phosphate deacetylase, EC 3.5.1.25
   N-Acetyl-D-glucosamine 6-phosphate + H2O => Acetate + D-Glucosamine 6-phosphate  (cytosol)
   Genes: nagA [b0677]

94. glucosamine-6-phosphate deaminase, EC 3.5.99.6
   D-Glucosamine 6-phosphate + H2O => D-Fructose 6-phosphate + Ammonium  (cytosol)
   Genes: nagB [b0678]

95. N-acetylmannosamine 6-phosphate epimerase, EC 5.1.3.9
   N-Acetyl-D-glucosamine 6-phosphate => N-Acetyl-D-mannosamine 6-phosphate  (cytosol)
   Genes: nanE [b3223]

96. N-acetylmannosamine 6-phosphate epimerase, EC 5.1.3.9
   N-Acetyl-D-mannosamine 6-phosphate => N-Acetyl-D-glucosamine 6-phosphate  (cytosol)
   Genes: nanE [b3223]

97. N-Acetylneuraminate lyase, EC 4.1.3.3
   N-Acetylneuraminate => N-Acetyl-D-mannosamine + Pyruvate  (cytosol)
   Genes: nanA [b3225]

98. N-acetyl-D-mannosamine kinase, EC 2.7.1.60
   N-Acetyl-D-mannosamine + ATP => N-Acetyl-D-mannosamine 6-phosphate + ADP + H+  (cytosol)
   Genes: nanK [b3222]

99. adenosine hydrolase, EC 3.2.2.8
   Adenosine + H2O => Adenine + D-Ribose  (cytosol)
   Genes: rihC [b0030]

100. ribokinase, EC 2.7.1.15
   ATP + D-Ribose => ADP + H+ + alpha-D-Ribose 5-phosphate  (cytosol)
   Genes: rbsK [b3752]

101. phosphopentomutase, EC 5.4.2.7
   alpha-D-Ribose 5-phosphate => alpha-D-Ribose 1-phosphate  (cytosol)
   Genes: yhfW [b3380] or deoB [b4383]

102. phosphopentomutase, EC 5.4.2.7
   alpha-D-Ribose 1-phosphate => alpha-D-Ribose 5-phosphate  (cytosol)
   Genes: yhfW [b3380] or deoB [b4383]

103. ribose 5-phosphate phosphatase
   H2O + alpha-D-Ribose 5-phosphate => Phosphate + D-Ribose  (cytosol)
   Genes: ybiV [b0822]

104. ribose 1-phosphokinase
   ATP + alpha-D-Ribose 1-phosphate => ADP + H+ + D-Ribose 1,5-bisphosphate  (cytosol)

105. ribose-1,5-bisphosphokinase, EC 2.7.4.23
   ATP + D-Ribose 1,5-bisphosphate => ADP + 5-Phospho-alpha-D-ribose 1-diphosphate  (cytosol)
   Genes: phnN [b4094]

106. aldehyde dehydrogenase (propanal, NADP)
   H2O + NADP+ + Propanal => 2 H+ + NADPH + Propionate (n-C3:0)  (cytosol)
   Genes: aldB [b3588]

107. aldehyde dehydrogenase (butanal, NAD)
   Butanal + H2O + NAD+ => Butyrate (n-C4:0) + 2 H+ + NADH  (cytosol)

108. Acetyl-CoA:butyrate-CoA transferase, EC 2.8.3.8
   Acetyl-CoA + Butyrate (n-C4:0) => Acetate + Butanoyl-CoA  (cytosol)
   Genes: atoD [b2221] and atoA [b2222]

109. Allose kinase, EC 2.7.1.55
   D-Allose + ATP => ADP + D-Allose 6-phosphate + H+  (cytosol)
   Genes: alsK [b4084]

110. allantoate amidohydrolase, EC 3.5.3.9
   Allantoate + 2 H+ + 2 H2O => CO2 + 2 Ammonium + (-)-Ureidoglycolate  (cytosol)
   Genes: allC [b0516]

111. ureidoglycolate dehydrogenase, EC 1.1.1.154
   NAD+ + (-)-Ureidoglycolate => H+ + NADH + Oxalureate  (cytosol)
   Genes: allD [b0517]

112. L-ascorbate 6-phosphate lactonase, EC 3.1.1, 3.1.1.-
   L-ascorbate-6-phosphate + H2O => 3-keto-L-gulonate-6-phosphate + H+  (cytosol)
   Genes: ulaG [b4192]

113. 3-keto-L-gulonate 6-phosphate decarboxylase, EC 4.1.1.85
   3-keto-L-gulonate-6-phosphate + H+ => CO2 + L-Xylulose 5-phosphate  (cytosol)
   Genes: ulaD [b4196] or sgbH [b3581]

114. L-xylulose 5-phosphate 3-epimerase, EC 5.-.-.-, 5.1.3.22
   L-Xylulose 5-phosphate => L-Ribulose 5-phosphate  (cytosol)
   Genes: ulaE [b4197]

115. L-ribulose-phosphate 4-epimerase, EC 5.1.3.4
   L-Ribulose 5-phosphate => D-Xylulose 5-phosphate  (cytosol)
   Genes: ulaF [b4198] or sgbE [b3583] or araD [b0061]

116. L-ribulose-phosphate 4-epimerase, EC 5.1.3.4
   D-Xylulose 5-phosphate => L-Ribulose 5-phosphate  (cytosol)
   Genes: ulaF [b4198] or sgbE [b3583] or araD [b0061]

117. Cytidine hydrolase, EC 3.2.2.8
   Cytidine + H2O => Cytosine + D-Ribose  (cytosol)
   Genes: rihB [b2162] or rihA [b0651] or rihC [b0030]

118. 2,3-diaminopropionate amonnia lyase, EC 4.3.1.15
   2,3-diaminopropionate + H2O => 2 Ammonium + Pyruvate  (cytosol)
   Genes: ygeX [b2871]

119. diacetylchitobiose-6-phosphate hydrolase
   diacetylchitobiose-6-phosphate + H2O => N-Acetyl-D-glucosamine + N-Acetyl-D-glucosamine 6-phosphate  (cytosol)
   Genes: chbF [b1734]

120. D(-)-tartrate dehydratase, EC 4.2.1.81
   D-tartrate => H2O + Oxaloacetate  (cytosol)
   Genes: fumB [b4122]

121. beta-fructofuranosidase, EC 3.2.1.26
   H2O + Sucrose 6-phosphate => D-Fructose + D-Glucose 6-phosphate  (cytosol)

122. fructose-1-phosphate kinase, EC 2.7.1.56
   ATP + D-Fructose 1-phosphate => ADP + D-Fructose 1,6-bisphosphate + H+  (cytosol)
   Genes: fruK [b2168]

123. glycerol-2-phosphate phosphatase, EC 3.1.3.19
   Glycerol 2-phosphate + H2O => Glycerol + Phosphate  (cytosol)
   Genes: suhB [b2533]

124. glycerol 2-phosphate phosphatase (periplasmic), EC 3.1.3.19
   Glycerol 2-phosphate + H2O => Glycerol + Phosphate  (periplasm)
   Genes: aphA [b4055]

125. galactarate dehydratase, EC 4.2.1.42
   D-Galactarate => 5-Dehydro-4-deoxy-D-glucarate + H2O  (cytosol)
   Genes: garD [b3128]

126. 5-dehydro-4-deoxyglucarate aldolase, EC 4.1.2.20
   5-Dehydro-4-deoxy-D-glucarate => 2-Hydroxy-3-oxopropanoate + Pyruvate  (cytosol)
   Genes: garL [b3126]

127. hydroxypyruvate isomerase, EC 5.3.1.22
   2-Hydroxy-3-oxopropanoate => Hydroxypyruvate  (cytosol)
   Genes: hyi [b0508]

128. hydroxypyruvate isomerase, EC 5.3.1.22
   Hydroxypyruvate => 2-Hydroxy-3-oxopropanoate  (cytosol)
   Genes: hyi [b0508]

129. tartronate semialdehyde reductase, EC 1.1.1.60
   2-Hydroxy-3-oxopropanoate + H+ + NADH => (R)-Glycerate + NAD+  (cytosol)
   Genes: glxR [b0509] or garR [b3125]

130. tartronate semialdehyde reductase, EC 1.1.1.60
   (R)-Glycerate + NAD+ => 2-Hydroxy-3-oxopropanoate + H+ + NADH  (cytosol)
   Genes: glxR [b0509] or garR [b3125]

131. Hydroxypyruvate reductase (NADH), EC 1.1.1.26, 1.1.1.29, 1.1.1.81
   H+ + Hydroxypyruvate + NADH => (R)-Glycerate + NAD+  (cytosol)
   Genes: ghrA [b1033] or ghrB [b3553]

132. Hydroxypyruvate reductase (NADPH), EC 1.1.1, 1.1.1.79, 1.1.1.81
   H+ + Hydroxypyruvate + NADPH => (R)-Glycerate + NADP+  (cytosol)
   Genes: ghrA [b1033] or ghrB [b3553]

133. L-galactonate oxidoreductase, EC 1.1.1.
   L-Galactonate + NAD+ => H+ + NADH + D-Tagaturonate  (cytosol)
   Genes: lgoD [b4358]

134. glucuronate isomerase (D-galacturonate), EC 5.3.1.12
   D-Tagaturonate => D-Galacturonate  (cytosol)
   Genes: uxaC [b3092]

135. glucuronate isomerase (D-galacturonate), EC 5.3.1.12
   D-Galacturonate => D-Tagaturonate  (cytosol)
   Genes: uxaC [b3092]

136. tagaturonate reductase, EC 1.1.1.58
   H+ + NADH + D-Tagaturonate => D-Altronate + NAD+  (cytosol)
   Genes: uxaB [b1521]

137. altronate hydrolase, EC 4.2.1.7
   D-Altronate => 2-Dehydro-3-deoxy-D-gluconate + H2O  (cytosol)
   Genes: uxaA [b3091]

138. 2-dehydro-3-deoxygluconokinase, EC 2.7.1.45
   2-Dehydro-3-deoxy-D-gluconate + ATP => 2-Dehydro-3-deoxy-D-gluconate 6-phosphate + ADP + H+  (cytosol)
   Genes: kdgK [b3526]

139. tagaturonate reductase, EC 1.1.1.58
   D-Altronate + NAD+ => H+ + NADH + D-Tagaturonate  (cytosol)
   Genes: uxaB [b1521]

140. galactonate dehydratase, EC 4.2.1.6
   D-Galactonate => 2-Dehydro-3-deoxy-D-galactonate + H2O  (cytosol)
   Genes: dgoD [b4478]

141. 2-dehydro-3-deoxygalactonokinase, EC 2.7.1.58
   2-Dehydro-3-deoxy-D-galactonate + ATP => 2-Dehydro-3-deoxy-D-galactonate 6-phosphate + ADP + H+  (cytosol)
   Genes: dgoK [b3693]

142. aldose-1-epimerase, EC 5.1.3.3
   beta D-Galactose => D-Galactose  (periplasm)
   Genes: galM [b0756]

143. a-galactosidase (melibiose), EC 3.2.1.22
   H2O + Melibiose => D-Galactose + D-Glucose  (cytosol)
   Genes: melA [b4119]

144. glucarate dehydratase, EC 4.2.1.40
   D-Glucarate => 5-Dehydro-4-deoxy-D-glucarate + H2O  (cytosol)
   Genes: gudX [b2788] or gudD [b2787]

145. Glycolate oxidase
   Glycolate + Ubiquinone-8 => Glyoxylate + Ubiquinol-8  (cytosol)
   Genes: glcD [b2979] and glcF [b4467] and glcE [b4468]

146. Glycolate oxidase
   Glycolate + Menaquinone 8 => Glyoxylate + Menaquinol 8  (cytosol)
   Genes: glcD [b2979] and glcF [b4467] and glcE [b4468]

147. Glycolate oxidase
   2-Demethylmenaquinone 8 + Glycolate => 2-Demethylmenaquinol 8 + Glyoxylate  (cytosol)
   Genes: glcD [b2979] and glcF [b4467] and glcE [b4468]

148. b-galactosidase, EC 3.2.1.23
   H2O + Lactose => D-Galactose + D-Glucose  (cytosol)
   Genes: lacZ [b0344]

149. b-galactosidase, EC 3.2.1.108
   H2O + Lactose => D-Galactose + D-Glucose  (periplasm)
   Genes: bglX [b2132]

150. Lyxose isomerase, EC 5.3.1.-
   L-Lyxose => L-Xylulose  (cytosol)
   Genes: rhaA [b3903]

151. L-xylulokinase, EC 2.7.1.53
   ATP + L-Xylulose => ADP + H+ + L-Xylulose 5-phosphate  (cytosol)
   Genes: araB [b0063] or lyxK [b3580]

152. malate decarboxylating oxidoreductase (decarboxylating), EC 1.1.1.83
   D-Malate + NAD+ => CO2 + NADH + Pyruvate  (cytosol)
   Genes: dmlA [b1800]

153. 2-O-alpha-mannosyl-6-phosphate-D-glycerate hydrolase, EC 3.2.1.170
   H2O + 2(alpha-D-Mannosyl-6-phosphate)-D-glycerate => (R)-Glycerate + D-Mannose 6-phosphate  (cytosol)
   Genes: mngB [b0732]

154. 2-Oxobutanoate formate lyase, EC 2.3.1, 2.3.1.54
   2-Oxobutanoate + CoA => Formate + Propanoyl-CoA  (cytosol)
   Genes: ((pflA [b0902] and pflB [b0903]) and grcA [b2579]) or (pflA [b0902] and pflB [b0903]) or (pflA [b0902] and tdcE [b3114])

155. Phytase (periplasm)
   6 H2O + myo-Inositol hexakisphosphate => myo-Inositol + 6 Phosphate  (periplasm)
   Genes: appA [b0980]

156. Phenylpropanoate Dioxygenase, EC 1.14.12.19
   H+ + NADH + O2 + Phenylpropanoate => cis-3-(3-carboxyethyl)-3,5-cyclohexadiene-1,2-diol + NAD+  (cytosol)
   Genes: hcaE [b2538] and hcaF [b2539] and hcaC [b2540] and hcaD [b2542]

157. 2,3-dihydroxyphenylpropionate dehydrogenase, EC 1.3.1.87
   cis-3-(3-carboxyethyl)-3,5-cyclohexadiene-1,2-diol + NAD+ => 3-(2,3-Dihydroxyphenyl)propanoate + H+ + NADH  (cytosol)
   Genes: hcaB [b2541]

158. ribose 5-phosphate phosphatase
   H2O + alpha-D-Ribose 5-phosphate => Phosphate + D-Ribose  (periplasm)
   Genes: aphA [b4055]

159. L(+)-tartrate dehydratase, EC 4.2.1.32
   L-tartrate => H2O + Oxaloacetate  (cytosol)
   Genes: ttdA [b3061] and ttdB [b3062]

160. Taurine dioxygenase, EC 1.14.11.17
   2-Oxoglutarate + O2 + Taurine => Aminoacetaldehyde + CO2 + H+ + Sulfite + Succinate  (cytosol)
   Genes: tauD [b0368]

161. alpha,alpha-trehalase (periplasm), EC 3.2.1.28
   H2O + Trehalose => 2 D-Glucose  (periplasm)
   Genes: treA [b1197]

162. UDP-N-acetyl-D-galactosamine pyrophosphohydrolase (periplasm), EC 3.6.1.45
   H2O + UDP-N-acetyl-D-galactosamine => N-Acetyl-D-galactosamine 1-phosphate + 2 H+ + UMP  (periplasm)
   Genes: ushA [b0480]

163. N-acetyl-D-galactosamine 1-phosphatase (periplasm), EC 3.1.3.10
   N-Acetyl-D-galactosamine 1-phosphate + H2O => N-Acetyl-D-galactosamine + Phosphate  (periplasm)

164. UDP-N-acetyl-D-glucosamine pyrophosphohydrolase (periplasm), EC 3.6.1.45
   H2O + UDP-N-acetyl-D-glucosamine => N-Acetyl-D-glucosamine 1-phosphate + 2 H+ + UMP  (periplasm)
   Genes: ushA [b0480]

165. N-acetyl-D-glucosamine 1-phosphatase (periplasm), EC 3.1.3.10
   N-Acetyl-D-glucosamine 1-phosphate + H2O => N-Acetyl-D-glucosamine + Phosphate  (periplasm)

166. UDPgalactose pyrophosphohydrolase, EC 3.6.1.45
   H2O + UDPgalactose => alpha-D-Galactose 1-phosphate + 2 H+ + UMP  (periplasm)
   Genes: ushA [b0480]

167. D-galactose 1-phosphatase, EC 3.1.3.10
   alpha-D-Galactose 1-phosphate + H2O => D-Galactose + Phosphate  (periplasm)
   Genes: agp [b1002]

168. UDPglucose pyrophosphohydrolase, EC 3.6.1.45
   H2O + UDPglucose => D-Glucose 1-phosphate + 2 H+ + UMP  (periplasm)
   Genes: ushA [b0480]

169. UDP-D-glucuronate pyrophosphohydrolase (periplasm), EC 3.6.1.45
   H2O + UDP-D-glucuronate => D-Glucuronate 1-phosphate + 2 H+ + UMP  (periplasm)
   Genes: ushA [b0480]

170. Glucuronate 1-phosphate phosphatase (periplasm)
   D-Glucuronate 1-phosphate + H2O => D-Glucuronate + Phosphate  (periplasm)

171. Uridine hydrolase, EC 3.2.2.8
   H2O + Uridine => D-Ribose + Uracil  (cytosol)
   Genes: rihB [b2162] or rihA [b0651] or rihC [b0030]

172. 3-oxoadipyl-CoA thiolase, EC 2.3.1.16, 2.3.1.174
   CoA + 3-Oxoadipyl-CoA => Acetyl-CoA + Succinyl-CoA  (cytosol)
   Genes: paaJ [b1397]

173. acetyl-CoA:acetoacetyl-CoA transferase, EC 2.8.3.8, 2.8.3.9
   Acetoacetate + Acetyl-CoA => Acetoacetyl-CoA + Acetate  (cytosol)
   Genes: atoD [b2221] and atoA [b2222]

174. Acetyl-CoA:hexanoate-CoA transferase, EC 2.8.3.8
   Acetyl-CoA + Hexanoate (n-C6:0) => Acetate + Hexanoyl-CoA (n-C6:0CoA)  (cytosol)
   Genes: atoD [b2221] and atoA [b2222]

175. 5-dehydro-D-gluconate reductase, EC 1.1.1.69
   5-Dehydro-D-gluconate + H+ + NADPH => D-Gluconate + NADP+  (cytosol)
   Genes: idnO [b4266]

176. 5-dehydro-D-gluconate reductase, EC 1.1.1.69
   D-Gluconate + NADP+ => 5-Dehydro-D-gluconate + H+ + NADPH  (cytosol)
   Genes: idnO [b4266]

177. L-idonate 5-dehydrogenase, EC 1.1.1.264, 1.1.1.366
   5-Dehydro-D-gluconate + H+ + NADH => L-Idonate + NAD+  (cytosol)
   Genes: idnD [b4267]

178. L-idonate 5-dehydrogenase, EC 1.1.1.264, 1.1.1.366
   L-Idonate + NAD+ => 5-Dehydro-D-gluconate + H+ + NADH  (cytosol)
   Genes: idnD [b4267]

179. L-indonate 5-dehydrogenase (NADP), EC 1.1.1.264
   5-Dehydro-D-gluconate + H+ + NADPH => L-Idonate + NADP+  (cytosol)
   Genes: idnD [b4267]

180. gluconokinase, EC 2.7.1.12
   ATP + D-Gluconate => 6-Phospho-D-gluconate + ADP + H+  (cytosol)
   Genes: idnK [b4268] or gntK [b3437]

181. arabinose-5-phosphate isomerase, EC 5.3.1.13
   D-Ribulose 5-phosphate => D-Arabinose 5-phosphate  (cytosol)
   Genes: kdsD [b3197] or gutQ [b2708]

182. arabinose-5-phosphate isomerase, EC 5.3.1.13
   D-Arabinose 5-phosphate => D-Ribulose 5-phosphate  (cytosol)
   Genes: kdsD [b3197] or gutQ [b2708]

183. aldehyde dehydrogenase (phenylacetaldehyde, NAD), EC 1.2.1.39
   H2O + NAD+ + Phenylacetaldehyde => 2 H+ + NADH + Phenylacetic acid  (cytosol)
   Genes: feaB [b1385]

184. aldehyde dehydrogenase (phenylacetaldehyde, NAD), EC 1.2.1.39
   2 H+ + NADH + Phenylacetic acid => H2O + NAD+ + Phenylacetaldehyde  (cytosol)
   Genes: feaB [b1385]

185. phenylacetate-CoA ligase, EC 6.2.1.30
   ATP + CoA + Phenylacetic acid => AMP + Phenylacetyl-CoA + Diphosphate  (cytosol)
   Genes: paaK [b1398]

186. ring 1,2-phenylacetyl-CoA epoxidase (NADPH)
   H+ + NADPH + O2 + Phenylacetyl-CoA => H2O + NADP+ + Ring 1,2-epoxyphenylacetyl-CoA  (cytosol)
   Genes: paaA [b1388] and paaB [b1389] and paaC [b1390] and paaD [b1391] and paaE [b1392]

187. ring 1,2-epoxyphenylacetyl-CoA isomerase (oxepin-CoA forming)
   Ring 1,2-epoxyphenylacetyl-CoA => 2-oxepin-2(3H)-ylideneacetyl-CoA  (cytosol)
   Genes: paaG [b1394]

188. oxepin-CoA hydrolase/ 3-oxo-5,6-dehydrosuberyl-CoA semialdehyde dehydrogenase (NADP+)
   2-oxepin-2(3H)-ylideneacetyl-CoA + 2 H2O + NADP+ => 3-oxo-5,6-dehydrosuberyl-CoA + 2 H+ + NADPH  (cytosol)
   Genes: paaZ [b1387]

189. 3-oxo-5,6-dehydrosuberyl-CoA thiolase, EC 2.3.1.223
   3-oxo-5,6-dehydrosuberyl-CoA + CoA => 2,3-dehydroadipyl-CoA + Acetyl-CoA  (cytosol)
   Genes: paaG [b1394] and paaJ [b1397]

190. 2,3-dehydroadipyl-CoA hydratase, EC 4.2.1.17
   2,3-dehydroadipyl-CoA + H2O => (3S)-3-Hydroxyadipyl-CoA  (cytosol)
   Genes: paaF [b1393]

191. 2,3-dehydroadipyl-CoA hydratase, EC 4.2.1.17
   (3S)-3-Hydroxyadipyl-CoA => 2,3-dehydroadipyl-CoA + H2O  (cytosol)
   Genes: paaF [b1393]

192. 3-hydroxyadipyl-CoA dehydrogenase (NAD+), EC 1.1.1.157, 1.1.1.35
   (3S)-3-Hydroxyadipyl-CoA + NAD+ => H+ + NADH + 3-Oxoadipyl-CoA  (cytosol)
   Genes: paaH [b1395]

193. 3-hydroxyadipyl-CoA dehydrogenase (NAD+), EC 1.1.1.157, 1.1.1.35
   H+ + NADH + 3-Oxoadipyl-CoA => (3S)-3-Hydroxyadipyl-CoA + NAD+  (cytosol)
   Genes: paaH [b1395]

194. ring 1,2-epoxyphenylacetyl-CoA isomerase (oxepin-CoA forming)
   2-oxepin-2(3H)-ylideneacetyl-CoA => Ring 1,2-epoxyphenylacetyl-CoA  (cytosol)
   Genes: paaG [b1394]

195. L-arabinose isomerase, EC 5.3.1.4
   L-Arabinose => L-Ribulose  (cytosol)
   Genes: araA [b0062]

196. L-arabinose isomerase, EC 5.3.1.4
   L-Ribulose => L-Arabinose  (cytosol)
   Genes: araA [b0062]

197. L-ribulokinase (L-ribulose), EC 2.7.1.16
   ATP + L-Ribulose => ADP + H+ + L-Ribulose 5-phosphate  (cytosol)
   Genes: araB [b0063]

198. deoxyribose-phosphate aldolase, EC 4.1.2.4
   2-Deoxy-D-ribose 5-phosphate => Acetaldehyde + Glyceraldehyde 3-phosphate  (cytosol)
   Genes: deoC [b4381]

199. L-fucose isomerase, EC 5.3.1.25
   L-Fucose => L-fuculose  (cytosol)
   Genes: fucI [b2802]

200. L-fucose isomerase, EC 5.3.1.25
   L-fuculose => L-Fucose  (cytosol)
   Genes: fucI [b2802]

201. L-fuculokinase, EC 2.7.1.51
   ATP + L-fuculose => ADP + L-Fuculose 1-phosphate + H+  (cytosol)
   Genes: fucK [b2803]

202. fructoselysine 3-epimerase
   psicoselysine => fructoselysine  (cytosol)
   Genes: frlC [b4474]

203. fructoselysine 3-epimerase
   fructoselysine => psicoselysine  (cytosol)
   Genes: frlC [b4474]

204. Fructoselysine Kinase
   ATP + fructoselysine => ADP + fructoselysine Phosphate + H+  (cytosol)
   Genes: frlD [b3374]

205. gamma-glutamyl-gamma aminobutyric acid dehydrogenase, EC 1.2.1.-
   gamma-glutamyl-gamma-butyraldehyde + H2O + NADP+ => gamma-glutamyl-gamma aminobutyric acid + 2 H+ + NADPH  (cytosol)
   Genes: puuC [b1300]

206. gamma-glutamyl-gamma aminobutyric acid dehydrogenase, EC 1.2.1.-
   gamma-glutamyl-gamma aminobutyric acid + 2 H+ + NADPH => gamma-glutamyl-gamma-butyraldehyde + H2O + NADP+  (cytosol)
   Genes: puuC [b1300]

207. gamma-glutamyl-gamma-aminobutyric acid hydrolase, EC 3.5.1.94
   gamma-glutamyl-gamma aminobutyric acid + H2O => 4-Aminobutanoate + L-Glutamate  (cytosol)
   Genes: puuD [b1298]

208. gamma glutamyl putrescine synthase, EC 6.3.1.11
   ATP + L-Glutamate + Putrescine => ADP + gamma-glutamyl-putrescine + H+ + Phosphate  (cytosol)
   Genes: puuA [b1297]

209. gamma glutamyl putrescine oxidase
   gamma-glutamyl-putrescine + H2O + O2 => gamma-glutamyl-gamma-butyraldehyde + Hydrogen peroxide + Ammonium  (cytosol)
   Genes: puuB [b1301]

210. Galactitol-1-phosphate dehydrogenase, EC 1.1.1.251, 1.1.1.
   Galactitol 1-phosphate + NAD+ => H+ + NADH + D-Tagatose 6-phosphate  (cytosol)
   Genes: gatD [b2091]

211. Galactitol-1-phosphate dehydrogenase, EC 1.1.1.251, 1.1.1.
   H+ + NADH + D-Tagatose 6-phosphate => Galactitol 1-phosphate + NAD+  (cytosol)
   Genes: gatD [b2091]

212. Phosphofructokinase, EC 2.7.1.11
   ATP + D-Tagatose 6-phosphate => ADP + H+ + D-Tagatose 1,6-biphosphate  (cytosol)
   Genes: pfkA [b3916]

213. glucuronate isomerase (D-glucuronate), EC 5.3.1.12
   D-Glucuronate => D-Fructuronate  (cytosol)
   Genes: uxaC [b3092]

214. glucuronate isomerase (D-glucuronate), EC 5.3.1.12
   D-Fructuronate => D-Glucuronate  (cytosol)
   Genes: uxaC [b3092]

215. Mannonate oxidoreductase, EC 1.1.1.57
   D-Fructuronate + H+ + NADH => D-Mannonate + NAD+  (cytosol)
   Genes: uxuB [b4323]

216. Mannonate oxidoreductase, EC 1.1.1.57
   D-Mannonate + NAD+ => D-Fructuronate + H+ + NADH  (cytosol)
   Genes: uxuB [b4323]

217. D-mannonate hydrolyase, EC 4.2.1.8
   D-Mannonate => 2-Dehydro-3-deoxy-D-gluconate + H2O  (cytosol)
   Genes: uxuA [b4322]

218. phosphopentomutase 2 (deoxyribose), EC 5.4.2.7
   2-Deoxy-D-ribose 1-phosphate => 2-Deoxy-D-ribose 5-phosphate  (cytosol)
   Genes: deoB [b4383]

219. phosphopentomutase 2 (deoxyribose), EC 5.4.2.7
   2-Deoxy-D-ribose 5-phosphate => 2-Deoxy-D-ribose 1-phosphate  (cytosol)
   Genes: deoB [b4383]

220. L-rhamnose isomerase, EC 5.3.1.14
   L-Rhamnose => L-Rhamnulose  (cytosol)
   Genes: rhaA [b3903]

221. L-rhamnose isomerase, EC 5.3.1.14
   L-Rhamnulose => L-Rhamnose  (cytosol)
   Genes: rhaA [b3903]

222. rhamnulokinase, EC 2.7.1.5
   ATP + L-Rhamnulose => ADP + H+ + L-Rhamnulose 1-phosphate  (cytosol)
   Genes: rhaB [b3904]

223. xylose isomerase, EC 5.3.1.5
   D-Xylose => D-Xylulose  (cytosol)
   Genes: xylA [b3565]

224. xylose isomerase, EC 5.3.1.5
   D-Xylulose => D-Xylose  (cytosol)
   Genes: xylA [b3565]

225. xylulokinase, EC 2.7.1.17
   ATP + D-Xylulose => ADP + H+ + D-Xylulose 5-phosphate  (cytosol)
   Genes: araB [b0063] or xylB [b3564]

Subsystem: Alternate Carbon Metabolism